SRR9222033.asm1 (Gibbons-Lab/2021_microbiome_course_data): Starch and sucrose metabolism
Organism: an organism or community that the file does not name
8 reactions and 6 genes.
The model file names no subsystems; reactions are grouped by the subsystem or pathway that their identifiers have in BiGG, VMH, KEGG or MetaCyc, so a group may be only a fragment of its pathway.

1. Glycogen synthase  ADPGlc   4 units
   4 ADPglucose => 4 ADP + Glycogen 4 units linear glucan + 4 H+  (cytosol)
   Genes: k141_151_27

2. 1 4 alpha glucan branching enzyme  glyg4n   bglyg4n
   Glycogen 4 units linear glucan => Branching glycogen 4 units  (cytosol)
   Genes: k141_151_30

3. Glycogen phosphorylase  4 units
   Branching glycogen 4 units + 4 Phosphate => 4 D-Glucose 1-phosphate  (cytosol)
   Genes: k141_90_1

4. Glycogen phosphorylase  4 units
   Glycogen 4 units linear glucan + 4 Phosphate => 4 D-Glucose 1-phosphate  (cytosol)
   Genes: k141_90_1

5. Alpha glucosidase, EC 3.2.1.20
   H2O + Maltose => 2 D-Glucose  (cytosol)
   Genes: k141_31_17
   KEGG R00028; MetaNetX MNXR101350

6. Maltose 6  phosphate glucosidase, EC 3.2.1.122
   H2O + Maltose 6'-phosphate <=> D-Glucose 6-phosphate + D-Glucose  (cytosol)
   Rhea 20421, 20422; KEGG R00838, R06115; MetaNetX MNXR101336

7. MNXR86162
   Maltose + Phosphate => H2O + Maltose 6'-phosphate  (cytosol)
   Genes: k141_102_186

8. PGMT_2
   Beta D Glucose 1 phosphate => D-Glucose 6-phosphate  (cytosol)
   Genes: k141_15_11

Genes: k141_151_30, k141_90_1, k141_151_27, k141_31_17, k141_102_186, k141_15_11